importModel (LabFisUFV/lista-GEM): Meiosis - yeast
Organism: Yarrowia lipolytica CLIB122
5 reactions and 4 genes.

reaction | equation | compartment | EC | gene rule | PMID
y000147: adenylate cyclase | ATP => 3',5'-cyclic AMP + diphosphate | cytoplasm | 4.6.1.1 | YALI0B18759g | -
y001134: D-fructose transport | D-fructose [extracellular] + H+ [extracellular] => D-fructose [cytoplasm] + H+ [cytoplasm] | several | - | YALI0F19184g | -
y001135: D-galactose transport | D-galactose [extracellular] + H+ [extracellular] => D-galactose [cytoplasm] + H+ [cytoplasm] | several | - | YALI0F19184g | -
y001139: D-mannose transport | D-mannose [extracellular] + H+ [extracellular] => D-mannose [cytoplasm] + H+ [cytoplasm] | several | - | YALI0F19184g | -
y001166: glucose transport | D-glucose [extracellular] => D-glucose [cytoplasm] | several | - | YALI0A14212g or YALI0B00396g or YALI0F19184g | -

Genes: YALI0B18759g, YALI0F19184g, YALI0A14212g, YALI0B00396g